NP_bin_45_pep (JianfengLiu1/Biohydrogen_GEMs_iMeta): Transport
Organism: an organism or community that the file does not name
67 reactions and 47 genes.
The model file names no subsystems; reactions are grouped by the subsystem or pathway that their identifiers have in BiGG, VMH, KEGG or MetaCyc, so a group may be only a fragment of its pathway.

- Trans 4 Hydroxy L proline [extracellular space] <-> Trans 4 Hydroxy L proline [cytosol]. Trans-4-Hydroxy-L-proline transport (transport mechanism unknown - evidence from biolog data), no gene assigned.
- L-Alanine [extracellular space] + ATP [cytosol] + H2O [cytosol] -> ADP [cytosol] + L-Alanine [cytosol] + H+ [cytosol] + Phosphate [cytosol]. L-alanine transport via ABC system, encoded by NP_bin_45_GM000153 or NP_bin_45_GM000154. MetaNetX MNXR95703.
- L-Arabinose [extracellular space] + ATP [cytosol] + H2O [cytosol] -> ADP [cytosol] + L-Arabinose [cytosol] + H+ [cytosol] + Phosphate [cytosol]. L-arabinose transport via ABC system (EC 3.6.3.17), encoded by NP_bin_45_GM000569 and NP_bin_45_GM001345. MetaNetX MNXR95935.
- L-Aspartate [extracellular space] + ATP [cytosol] + H2O [cytosol] -> ADP [cytosol] + L-Aspartate [cytosol] + H+ [cytosol] + Phosphate [cytosol]. L-aspartate transport via ABC system (EC 3.6.3.21), encoded by NP_bin_45_GM000153 or NP_bin_45_GM000154 or (NP_bin_45_GM000153 and NP_bin_45_GM000154). Rhea 29039, 29040; MetaNetX MNXR96103.
- ATP [cytosol] + Calcium [cytosol] + H2O [cytosol] -> ADP [cytosol] + Calcium [extracellular space] + H+ [cytosol] + Phosphate [cytosol]. Calcium efflux  via ABC system (EC 3.6.3.8), encoded by NP_bin_45_GM001630. Rhea 18105, 18106; MetaNetX MNXR96435.
- Coenzyme A [extracellular space] <-> Coenzyme A [cytosol]. COAt, no gene assigned. MetaNetX MNXR96815.
- ATP [cytosol] + Co2+ [extracellular space] + H2O [cytosol] -> ADP [cytosol] + Co2+ [cytosol] + H+ [cytosol] + Phosphate [cytosol]. Cobalt transport via ABC system, encoded by NP_bin_45_GM002189. Rhea 32779, 32780; MetaNetX MNXR96862.
- ATP [cytosol] + L-Cysteine [extracellular space] + H2O [cytosol] -> ADP [cytosol] + L-Cysteine [cytosol] + H+ [cytosol] + Phosphate [cytosol]. L-cysteine transport via ABC system (EC 3.6.3.21), encoded by NP_bin_45_GM000153 or NP_bin_45_GM000154. Rhea 29783, 29784; MetaNetX MNXR97025.
- Cytidine [extracellular space] + H+ [extracellular space] -> Cytidine [cytosol] + H+ [cytosol]. Cytidine transport in via proton symport, no gene assigned. Rhea 29983, 29984; MetaNetX MNXR97044.
- Chloride [extracellular space] <-> Chloride [cytosol]. Major Facilitator(MFS) TCDB:2.A.1.14.6, no gene assigned. Rhea 29823, 29824; MetaNetX MNXR96797.
- DTMP [extracellular space] + H+ [extracellular space] -> DTMP [cytosol] + H+ [cytosol]. DTMP transport inout via proton symport, no gene assigned. MetaNetX MNXR97805.
- D-Fructose 6-phosphate [extracellular space] + 2 Phosphate [cytosol] -> D-Fructose 6-phosphate [cytosol] + 2 Phosphate [extracellular space]. Fructose 6 phosphate transport via phosphate antiport, no gene assigned. MetaNetX MNXR99079.
- ATP [cytosol] + Fe2+ [extracellular space] + H2O [cytosol] -> ADP [cytosol] + Fe2+ [cytosol] + H+ [cytosol] + Phosphate [cytosol]. Iron (II) transport via ABC system, encoded by NP_bin_45_GM000201. MetaNetX MNXR99504.
- ATP [cytosol] + 2 Citrate [extracellular space] + Iron (Fe3+) [extracellular space] + H2O [cytosol] -> ADP [cytosol] + 2 Citrate [cytosol] + Iron (Fe3+) [cytosol] + H+ [cytosol] + Phosphate [cytosol]. Iron  III  dicitrate transport via ABC system, encoded by NP_bin_45_GM001101. MetaNetX MNXR99538.
- Iron (Fe3+) [extracellular space] <-> Iron (Fe3+) [cytosol]. FEexchange, no gene assigned.
- ATP [cytosol] + D-Galactose [extracellular space] + H2O [cytosol] -> ADP [cytosol] + D-Galactose [cytosol] + H+ [cytosol] + Phosphate [cytosol]. D-galactose transport via ABC system (EC 3.6.3.17), encoded by NP_bin_45_GM001180 and NP_bin_45_GM001181. MetaNetX MNXR100023.
- ATP [cytosol] + D-Glucose [extracellular space] + H2O [cytosol] -> ADP [cytosol] + D-Glucose [cytosol] + H+ [cytosol] + Phosphate [cytosol]. D-glucose transport via ABC system (EC 3.6.3.17), encoded by NP_bin_45_GM000333 or NP_bin_45_GM000568 or (NP_bin_45_GM001180 and NP_bin_45_GM001181) or (NP_bin_45_GM000568 and NP_bin_45_GM000569 and NP_bin_45_GM002162). MetaNetX MNXR100236.
- ATP [cytosol] + L-Glutamine [extracellular space] + H2O [cytosol] -> ADP [cytosol] + L-Glutamine [cytosol] + H+ [cytosol] + Phosphate [cytosol]. L-glutamine transport via ABC system (EC 3.6.3.21), encoded by NP_bin_45_GM000153 or NP_bin_45_GM000154 or NP_bin_45_GM001736 or (NP_bin_45_GM000153 and NP_bin_45_GM000750). Rhea 29895, 29896; MetaNetX MNXR100258.
- ATP [cytosol] + Beta-1,3/1,4-glucan (Barley, n=6, Glc beta1->3,4 Glc) [extracellular space] + H2O [cytosol] -> ADP [cytosol] + Beta-1,3/1,4-glucan (Barley, n=6, Glc beta1->3,4 Glc) [cytosol] + H+ [cytosol] + Phosphate [cytosol]. Glucan transport via ATP transporter, no gene assigned. MetaNetX MNXR100279.
- ATP [cytosol] + Beta-1,3/1,4-glucan (Barley, n=4, Glc beta1->3,4 Glc) [extracellular space] + H2O [cytosol] -> ADP [cytosol] + Beta-1,3/1,4-glucan (Barley, n=4, Glc beta1->3,4 Glc) [cytosol] + H+ [cytosol] + Phosphate [cytosol]. Glucan transport via ATP transporter, no gene assigned. MetaNetX MNXR100280.
- ATP [cytosol] + L-Glutamate [extracellular space] + H2O [cytosol] -> ADP [cytosol] + L-Glutamate [cytosol] + H+ [cytosol] + Phosphate [cytosol]. L-glutamate transport via ABC system (EC 3.6.3.21), encoded by NP_bin_45_GM000153 or NP_bin_45_GM000154 or (NP_bin_45_GM000153 and NP_bin_45_GM000154). Rhea 29035, 29036; MetaNetX MNXR100299.
- ATP [cytosol] + Glycine betaine [extracellular space] + H2O [cytosol] -> ADP [cytosol] + Glycine betaine [cytosol] + H+ [cytosol] + Phosphate [cytosol]. Glycine betaine transport via ABC system, encoded by NP_bin_45_GM001651 or NP_bin_45_GM001652 or (NP_bin_45_GM001651 and NP_bin_45_GM001652 and NP_bin_45_GM001653). Rhea 32783, 32784; MetaNetX MNXR100314.
- ATP [cytosol] + Reduced glutathione [extracellular space] + H2O [cytosol] -> ADP [cytosol] + Reduced glutathione [cytosol] + H+ [cytosol] + Phosphate [cytosol]. Glutathione transport, encoded by NP_bin_45_GM000153 or (NP_bin_45_GM000896 and NP_bin_45_GM000898 and NP_bin_45_GM000899).
- Hydrogen sulfide [cytosol] <-> Hydrogen sulfide [extracellular space]. H2s transport (diffusion), spontaneous (no gene). MetaNetX MNXR100494.
- Hydrogen [cytosol] <-> Hydrogen [extracellular space]. Hydrogen transport, no gene assigned. MetaNetX MNXR100495.
- ATP [cytosol] + H2O [cytosol] + L-Histidine [extracellular space] -> ADP [cytosol] + H+ [cytosol] + L-Histidine [cytosol] + Phosphate [cytosol]. L-histidine transport via ABC system (EC 3.6.3.21), encoded by NP_bin_45_GM000153 or NP_bin_45_GM000154. Rhea 29891, 29892; MetaNetX MNXR100644.
- ATP [cytosol] + H2O [cytosol] + L-Isoleucine [extracellular space] -> ADP [cytosol] + H+ [cytosol] + L-Isoleucine [cytosol] + Phosphate [cytosol]. L-isoleucine transport via ABC system, encoded by NP_bin_45_GM000153 or NP_bin_45_GM000154. Rhea 29819, 29820; MetaNetX MNXR100821.
- Potassium [extracellular space] <-> Potassium [cytosol]. Potassium transport via uniport (facilitated diffusion), encoded by NP_bin_45_GM001337 or (NP_bin_45_GM001464 and NP_bin_45_GM001465). Rhea 29463, 29464; MetaNetX MNXR100950.
- ATP [cytosol] + H2O [cytosol] + L-Leucine [extracellular space] -> ADP [cytosol] + H+ [cytosol] + L-Leucine [cytosol] + Phosphate [cytosol]. L-leucine transport via ABC system, encoded by NP_bin_45_GM000153 or NP_bin_45_GM000154. Rhea 29807, 29808; MetaNetX MNXR101054.
- ATP [cytosol] + H2O [cytosol] + Laminaribiose [extracellular space] -> ADP [cytosol] + H+ [cytosol] + Laminaribiose [cytosol] + Phosphate [cytosol]. Laminoribiose transport via ABC-transporter, encoded by NP_bin_45_GM001180 and NP_bin_45_GM001181. MetaNetX MNXR101099.
- H+ [extracellular space] + L-Lysine [cytosol] -> H+ [cytosol] + L-Lysine [extracellular space]. L lysine transport out via proton antiport reversible, encoded by NP_bin_45_GM001305. MetaNetX MNXR101267.
- H+ [extracellular space] + L-Lactate [cytosol] -> H+ [cytosol] + L-Lactate [extracellular space]. L LACt3, encoded by NP_bin_45_GM001240. MetaNetX MNXR101278.
- ATP [cytosol] + H2O [cytosol] + Maltoheptaose [extracellular space] -> ADP [cytosol] + H+ [cytosol] + Maltoheptaose [cytosol] + Phosphate [cytosol]. MALTHPabc, encoded by NP_bin_45_GM000333. MetaNetX MNXR101352.
- ATP [cytosol] + H2O [cytosol] + Maltohexaose [extracellular space] -> ADP [cytosol] + H+ [cytosol] + Maltohexaose [cytosol] + Phosphate [cytosol]. Maltohexaose transport via ABC system, encoded by NP_bin_45_GM001179. MetaNetX MNXR101353.
- ATP [cytosol] + H2O [cytosol] + Maltotriose [extracellular space] -> ADP [cytosol] + H+ [cytosol] + Maltotriose [cytosol] + Phosphate [cytosol]. Maltotriose transport via ABC system (EC 3.6.3), encoded by NP_bin_45_GM001179 or (NP_bin_45_GM001179 and NP_bin_45_GM001181) or (NP_bin_45_GM001180 and NP_bin_45_GM001181). MetaNetX MNXR101358.
- ATP [cytosol] + H2O [cytosol] + Maltose [extracellular space] -> ADP [cytosol] + H+ [cytosol] + Maltose [cytosol] + Phosphate [cytosol]. Maltose transport via ABC system (EC 3.6.3.19), encoded by NP_bin_45_GM000333 or NP_bin_45_GM000568 or NP_bin_45_GM001179 or (NP_bin_45_GM001179 and NP_bin_45_GM001181) or (NP_bin_45_GM001180 and NP_bin_45_GM001181) or (NP_bin_45_GM000568 and NP_bin_45_GM000569 and NP_bin_45_GM002162). Rhea 22132, 22133; MetaNetX MNXR101362.
- ATP [cytosol] + H2O [cytosol] + D-Methionine [extracellular space] -> ADP [cytosol] + H+ [cytosol] + D-Methionine [cytosol] + Phosphate [cytosol]. D-methionine transport via ABC system, encoded by NP_bin_45_GM000666. Rhea 29767, 29768; MetaNetX MNXR101472.
- ATP [cytosol] + H2O [cytosol] + L-Methionine [extracellular space] -> ADP [cytosol] + H+ [cytosol] + L-Methionine [cytosol] + Phosphate [cytosol]. L-methionine transport via ABC system, encoded by NP_bin_45_GM000153 or NP_bin_45_GM000154 or NP_bin_45_GM000666. Rhea 29779, 29780; MetaNetX MNXR101489.
- ATP [cytosol] + H2O [cytosol] + Magnesium [extracellular space] -> ADP [cytosol] + H+ [cytosol] + Magnesium [cytosol] + Phosphate [cytosol]. Magnesium transport via ABC system (EC 3.6.3.2), no gene assigned. Rhea 10260, 10261; MetaNetX MNXR101505.
- ATP [cytosol] + H2O [cytosol] + Manganese [extracellular space] -> ADP [cytosol] + H+ [cytosol] + Manganese [cytosol] + Phosphate [cytosol]. Manganese transport via ABC system (EC 3.6.3.35), encoded by NP_bin_45_GM000473 or NP_bin_45_GM001263. Rhea 17365, 17366; MetaNetX MNXR101680.
- H+ [extracellular space] + Manganese [extracellular space] -> H+ [cytosol] + Manganese [cytosol]. Manganese transport in via proton symport, encoded by NP_bin_45_GM002121. Rhea 29007, 29008; MetaNetX MNXR101681.
- Nitrite [cytosol] + Nitrate [extracellular space] -> Nitrite [extracellular space] + Nitrate [cytosol]. Nitrate transport in via nitrite antiport, no gene assigned. Rhea 28743, 28744; MetaNetX MNXR101995.
- H+ [extracellular space] + L Ornithine [extracellular space] -> H+ [cytosol] + L Ornithine [cytosol]. Ornithine transport in via proton symport, no gene assigned. MetaNetX MNXR102224.
- Phenylethyl alcohol [cytosol] <-> Phenylethyl alcohol [extracellular space]. Phenylethylalcohol transport, no gene assigned.
- ATP [cytosol] + H2O [cytosol] + Phosphate [extracellular space] -> ADP [cytosol] + H+ [cytosol] + 2 Phosphate [cytosol]. Phosphate transport via ABC system (EC 3.6.3.27), encoded by NP_bin_45_GM002154 or (NP_bin_45_GM002150 and NP_bin_45_GM002153) or (NP_bin_45_GM002152 and NP_bin_45_GM002153) or (NP_bin_45_GM002151 and NP_bin_45_GM002152 and NP_bin_45_GM002153). Rhea 24440, 24441; MetaNetX MNXR102870.
- ATP [cytosol] + H2O [cytosol] + L-Proline [extracellular space] -> ADP [cytosol] + H+ [cytosol] + Phosphate [cytosol] + L-Proline [cytosol]. L-proline transport via ABC system, encoded by NP_bin_45_GM000153 or NP_bin_45_GM000154 or NP_bin_45_GM001652 or (NP_bin_45_GM001651 and NP_bin_45_GM001652 and NP_bin_45_GM001653). Rhea 29815, 29816; MetaNetX MNXR103210.
- ATP [cytosol] + H2O [cytosol] + Putrescine [extracellular space] -> ADP [cytosol] + H+ [cytosol] + Phosphate [cytosol] + Putrescine [cytosol]. Putrescine transport via ABC system (EC 3.6.3.31), encoded by NP_bin_45_GM000478. Rhea 29995, 29996; MetaNetX MNXR103338.
- ATP [cytosol] + H2O [cytosol] + Sulfate [extracellular space] -> ADP [cytosol] + H+ [cytosol] + Phosphate [cytosol] + Sulfate [cytosol]. Sulfate transport via ABC system (EC 3.6.3.25), encoded by NP_bin_45_GM000478. Rhea 10192, 10193; MetaNetX MNXR104655.
- ATP [cytosol] + H2O [cytosol] + Taurine [extracellular space] -> ADP [cytosol] + H+ [cytosol] + Phosphate [cytosol] + Taurine [cytosol]. Taurine transport via ABC system (EC 3.6.3.36), encoded by NP_bin_45_GM001374 or NP_bin_45_GM001375 or (NP_bin_45_GM001410 and NP_bin_45_GM001411). Rhea 14613, 14614; MetaNetX MNXR104732.
- ATP [cytosol] + H2O [cytosol] + Thiamin [extracellular space] -> ADP [cytosol] + H+ [cytosol] + Phosphate [cytosol] + Thiamin [cytosol]. Thiamine transport via ABC system, encoded by NP_bin_45_GM002189. MetaNetX MNXR138862.
- Alpha,alpha'-Trehalose 6-phosphate [extracellular space] <-> Alpha,alpha'-Trehalose 6-phosphate [cytosol]. Alpha,alpha'-Trehalose 6-phosphate transport (transport mechanism unknown - evidence from biolog data), no gene assigned.
- ATP [cytosol] + H2O [cytosol] + Trehalose [extracellular space] -> ADP [cytosol] + H+ [cytosol] + Phosphate [cytosol] + Trehalose [cytosol]. Trehalose  transport via ABC system, encoded by NP_bin_45_GM000333 or (NP_bin_45_GM001179 and NP_bin_45_GM001181). MetaNetX MNXR104930.
- H+ [extracellular space] + Uracil [extracellular space] -> H+ [cytosol] + Uracil [cytosol]. Uracil transport in via proton symport, encoded by NP_bin_45_GM001036. Rhea 29239, 29240; MetaNetX MNXR105148.
- ATP [cytosol] + H2O [cytosol] + L-Valine [extracellular space] -> ADP [cytosol] + H+ [cytosol] + Phosphate [cytosol] + L-Valine [cytosol]. L-valine transport via ABC system, encoded by NP_bin_45_GM000153 or NP_bin_45_GM000154. Rhea 29803, 29804; MetaNetX MNXR105187.
- ATP [cytosol] + H2O [cytosol] + Xylotriose [extracellular space] -> ADP [cytosol] + H+ [cytosol] + Phosphate [cytosol] + Xylotriose [cytosol]. Xylotriose ABC transport, no gene assigned. MetaNetX MNXR105250.
- ATP [cytosol] + H2O [cytosol] + Xylan (4 backbone units, 1 glcur side chain) [extracellular space] -> ADP [cytosol] + H+ [cytosol] + Phosphate [cytosol] + Xylan (4 backbone units, 1 glcur side chain) [cytosol]. Oligo-xylan ABC transport, encoded by NP_bin_45_GM000898. MetaNetX MNXR105251.
- ATP [cytosol] + H2O [cytosol] + Xylobiose [extracellular space] -> ADP [cytosol] + H+ [cytosol] + Phosphate [cytosol] + Xylobiose [cytosol]. Xylobiose ABC transport, no gene assigned. MetaNetX MNXR105252.
- ATP [cytosol] + H2O [cytosol] + D-Xylose [extracellular space] -> ADP [cytosol] + H+ [cytosol] + Phosphate [cytosol] + D-Xylose [cytosol]. D-xylose transport via ABC system, encoded by NP_bin_45_GM000898 or NP_bin_45_GM001831. Rhea 29899, 29900; MetaNetX MNXR105268.
- ATP [cytosol] + H2O [cytosol] + Zinc [extracellular space] -> ADP [cytosol] + H+ [cytosol] + Phosphate [cytosol] + Zinc [cytosol]. Zinc transport via ABC system (EC 3.6.3.5), encoded by NP_bin_45_GM001262. Rhea 29795, 29796; MetaNetX MNXR105281.
- Diphosphate [extracellular space] + H+ [extracellular space] -> Diphosphate [cytosol] + H+ [cytosol]. ADD_xyl, no gene assigned.
- Phosphate [extracellular space] <-> Phosphate [cytosol]. PIexchange, no gene assigned.
- R Acetoin [extracellular space] + ATP [cytosol] + H2O [cytosol] -> R Acetoin [cytosol] + ADP [cytosol] + H+ [cytosol] + Phosphate [cytosol]. Acetoin transport via ABC system, encoded by NP_bin_45_GM000207 or NP_bin_45_GM001736. MetaNetX MNXR95424.
- R Acetoin [cytosol] + ATP [cytosol] + H2O [cytosol] -> R Acetoin [extracellular space] + ADP [cytosol] + H+ [cytosol] + Phosphate [cytosol]. Acetoin efflux  via ABC system, encoded by NP_bin_45_GM001736. MetaNetX MNXR95425.
- ATP [cytosol] + Choline [extracellular space] + H2O [cytosol] -> ADP [cytosol] + Choline [cytosol] + H+ [cytosol] + Phosphate [cytosol]. Choline transport via ABC system, encoded by NP_bin_45_GM001651 or NP_bin_45_GM001652 or (NP_bin_45_GM001651 and NP_bin_45_GM001652 and NP_bin_45_GM001653). Rhea 38715, 38716; MetaNetX MNXR96691.
- ATP [cytosol] + Choline [cytosol] + H2O [cytosol] -> ADP [cytosol] + Choline [extracellular space] + H+ [cytosol] + Phosphate [cytosol]. T00114b, encoded by NP_bin_45_GM001651 and NP_bin_45_GM001652 and NP_bin_45_GM001653.
- ATP [cytosol] + Copper [extracellular space] + H2O [cytosol] -> ADP [cytosol] + Copper [cytosol] + H+ [cytosol] + Phosphate [cytosol]. Copper transport via ABC system (EC 3.6.3.4), encoded by NP_bin_45_GM000205 or NP_bin_45_GM001333. Rhea 10376, 10377; MetaNetX MNXR96952.
- ATP [cytosol] + Copper [cytosol] + H2O [cytosol] -> ADP [cytosol] + Copper [extracellular space] + H+ [cytosol] + Phosphate [cytosol]. Copper export via ATPase (EC 3.6.3.4), encoded by NP_bin_45_GM000205 or NP_bin_45_GM001333. Rhea 10376, 10377; MetaNetX MNXR96950.